panMegasphaera_elsdenii (korem-lab/pymgpipe): Folate metabolism
Organism: Megasphaera elsdenii
27 reactions and 20 genes.

reaction | equation | compartment | EC | gene rule | PMID
4-amino-4-deoxychorismate synthase | chorismate + L-glutamine → 4-amino-4-deoxychorismate + L-glutamate | cytosol | 2.6.1.85 | 907.4.2014_22.peg or 907.4.2015_21.peg | -
4-aminobenzoate synthase | 4-amino-4-deoxychorismate → 4-Aminobenzoate + proton + Pyruvate | cytosol | 4.1.3.38 | 907.4.2013.peg | -
dihydropteroate synthase | 2-Amino-4-hydroxy-6-hydroxymethyl-7,8-dihydropteridine + 4-Aminobenzoate → Dihydropteroate + Water | cytosol | - | g.28311.CDS.56 | -
dihydrofolate synthase | ATP + Dihydropteroate + L-glutamate → ADP + 7,8-Dihydrofolate + proton + hydrogenphosphate | cytosol | 6.3.2.12, 6.3.2.17 | 907.4.1320_11_19.peg | -
dihydrofolate reductase | 7,8-Dihydrofolate + Nicotinamide adenine dinucleotide phosphate ⇌ Folate + Nicotinamide adenine dinucleotide phosphate - reduced | cytosol | - | g.28311.CDS.1028 | -
tetrahydrofolate NAD oxidoreductase | 2 Nicotinamide adenine dinucleotide + 5,6,7,8-Tetrahydrofolate ⇌ Folate + proton + 2 Nicotinamide adenine dinucleotide - reduced | cytosol | - | - | -
Dihydrofolate Reductase | 7,8-Dihydrofolate + proton + Nicotinamide adenine dinucleotide phosphate - reduced ⇌ Nicotinamide adenine dinucleotide phosphate + 5,6,7,8-Tetrahydrofolate | cytosol | 1.5.1.3 | 907.4.1757_12.peg | -
TetrahydrofolateL-glutamate gamma-ligase (ADP-forming) | ATP + L-glutamate + 5,6,7,8-Tetrahydrofolate → ADP + proton + hydrogenphosphate + Tetrahydrofolyl-[Glu](2) | cytosol | 6.3.2.17 | 907.4.1320_11_19.peg | -
Formate-Tetrahydrofolate Ligase | ATP + Formate + 5,6,7,8-Tetrahydrofolate → 10-Formyltetrahydrofolate + ADP + hydrogenphosphate | cytosol | - | g.28311.CDS.398 | -
Folylpolyglutamate Synthetase (10Fthf) | 10-Formyltetrahydrofolate + ATP + 4 L-glutamate → 10-formyltetrahydrofolate-[Glu](5) + ADP + 3 Water + proton + hydrogenphosphate | cytosol | - | g.28311.CDS.1473 and g.28311.CDS.1473 | -
Methenyltetrahydrofolate Cyclohydrolase | Water + 5,10-Methenyltetrahydrofolate ⇌ 10-Formyltetrahydrofolate + proton | cytosol | 1.5.1.15, 3.5.4.9 | (g.28311.CDS.939 and g.28311.CDS.939) or g.28311.CDS.398 | -
dihydropteroate synthase | 2-Amino-4-hydroxy-6-hydroxymethyl-7,8-dihydropteridine diphosphate + 4-Aminobenzoate → Dihydropteroate + Diphosphate | cytosol | 2.5.1.15 | 907.4.678.peg | -
alkaline phosphatase (Dihydroneopterin) | 7,8-dihydroneopterin 3-triphosphate(4-) + 3 Water → Dihydroneopterin + 2 proton + 3 hydrogenphosphate | cytosol | 3.1.3.1 | g.28311.CDS.806 | -
dihydroneopterin aldolase | Dihydroneopterin → 2-Amino-4-hydroxy-6-hydroxymethyl-7,8-dihydropteridine + glycolaldehyde | cytosol | - | 907.4.1493_7.peg or 907.4.1502_8.peg | -
2-amino-4-hydroxy-6-hydroxymethyldihydropteridine diphosphokinase | 2-Amino-4-hydroxy-6-hydroxymethyl-7,8-dihydropteridine + ATP → 2-Amino-4-hydroxy-6-hydroxymethyl-7,8-dihydropteridine diphosphate + AMP + proton | cytosol | - | 907.4.1494.peg | -
Meso-diaminopimelate D-dehydrogenase | meso-2,6-Diaminoheptanedioate + Water + Nicotinamide adenine dinucleotide phosphate ⇌ proton + L-2-Amino-6-oxopimelate + Nicotinamide adenine dinucleotide phosphate - reduced + Ammonium | cytosol | - | 907.4.1603.peg | -
Dihydroneopterin triphosphate pyrophosphatase | 7,8-dihydroneopterin 3-triphosphate(4-) + Water → Dihydroneopterin monophosphate + proton + Diphosphate | cytosol | 3.6.1.67 | - | -
Dihydroneopterin monophosphate dephosphorylase | Dihydroneopterin monophosphate + Water → Dihydroneopterin + hydrogenphosphate | cytosol | 3.6.1, 3.6.1.- | - | -
Formiminotetrahydrofolate Cyclodeaminase (Ec 4.3.1.4) | 5-Formiminotetrahydrofolate + 2 proton ⇌ 5,10-Methenyltetrahydrofolate + Ammonium | cytosol | - | g.28311.CDS.276 | -
Methylenetetrahydrofolate Dehydrogenase (NADP) | 5,10-Methylenetetrahydrofolate + Nicotinamide adenine dinucleotide phosphate ⇌ 5,10-Methenyltetrahydrofolate + Nicotinamide adenine dinucleotide phosphate - reduced | cytosol | 1.5.1.5 | g.28311.CDS.939 and g.28311.CDS.939 | -
5-Formethyltetrahydrofolate Cyclo-Ligase | 5-formyltetrahydrofolate(2-) + ATP → ADP + 5,10-Methenyltetrahydrofolate + hydrogenphosphate | cytosol | 6.3.3.2 | g.28311.CDS.1899 | -
methylenetetrahydrofolate reductase NADPH2 | 5-Methyltetrahydrofolate + Nicotinamide adenine dinucleotide phosphate ⇌ 2 proton + 5,10-Methylenetetrahydrofolate + Nicotinamide adenine dinucleotide phosphate - reduced | cytosol | - | g.28311.CDS.915 | -
5-Methyltetrahydrofolate:NAD+ Oxidoreductase / Ec:1.5.1.20 | 5-Methyltetrahydrofolate + Nicotinamide adenine dinucleotide ⇌ 2 proton + 5,10-Methylenetetrahydrofolate + Nicotinamide adenine dinucleotide - reduced | cytosol | - | g.28311.CDS.915 | -
GTP 7, 8-8, 9-Dihydrolase | GTP + Water → Formamidopyrimidine nucleoside triphosphate | cytosol | 3.5.4.16 | g.28311.CDS.1685 | -
Formamidopyrimidine Nucleoside Triphosphate 7, 8-8, 9-Dihydrolase | Formamidopyrimidine nucleoside triphosphate + Water → 2,5-Diaminopyrimidine nucleoside triphosphate + Formate + proton | cytosol | 3.5.4.16 | g.28311.CDS.1685 | -
GTP 7, 8-8, 9-Dihydrolase | 2,5-Diaminopyrimidine nucleoside triphosphate → 2,5-Diamino-6-(5-triphosphoryl-3,4-trihydroxy-2-oxopentyl)- amino-4-oxopyrimidine | cytosol | 3.5.4.16 | g.28311.CDS.1685 | -
2-Amino-4-Hydroxy-6- (Erythro-1, 2, 3-Trihydroxypropyl) Dihydropteridine Triphosphate 7, 8-8, 9-Dihydrolase | 7,8-dihydroneopterin 3-triphosphate(4-) + Water → 2,5-Diamino-6-(5-triphosphoryl-3,4-trihydroxy-2-oxopentyl)- amino-4-oxopyrimidine | cytosol | 3.5.4.16 | g.28311.CDS.1685 | -